One subsystem of GCA_040096145.1 (dienerlab/2026_strain_course), a genome-scale metabolic model of an organism or community that the file does not name: 15 reactions and 5 genes.

1. ATP:guanosine 5'-phosphotransferase, EC 2.7.1.73
   ATP + Guanosine => H+ + ADP + GMP  (cytosol)
   Genes: JBBMFH010000006_1_93

2. Adenosine aminohydrolase, EC 3.5.4.4
   H2O + H+ + Adenosine => NH3 + Inosine  (cytosol)
   Genes: JBBMFH010000004_1_64 or JBBMFH010000037_1_3

3. ATP:inosine 5'-phosphotransferase, EC 2.7.1.73
   ATP + Inosine => H+ + ADP + IMP  (cytosol)
   Genes: JBBMFH010000006_1_93

4. inosine:phosphate alpha-D-ribosyltransferase, EC 2.4.2.1
   Phosphate + Inosine <=> Ribose 1-phosphate + HYXN  (cytosol)
   Genes: JBBMFH010000029_1_58 or JBBMFH010000037_1_3

5. Deoxyinosine:orthophosphate ribosyltransferase, EC 2.4.2.2, 2.4.2.4
   Phosphate + Deoxyinosine <=> HYXN + deoxyribose-1-phosphate  (cytosol)
   Genes: JBBMFH010000029_1_56 or JBBMFH010000029_1_58 or JBBMFH010000037_1_3

6. Deoxyguanosine:orthophosphate ribosyltransferase, EC 2.4.2.2, 2.4.2.4
   Phosphate + Deoxyguanosine <=> Guanine + deoxyribose-1-phosphate  (cytosol)
   Genes: JBBMFH010000029_1_56 or JBBMFH010000029_1_58 or JBBMFH010000037_1_3

7. guanosine:phosphate alpha-D-ribosyltransferase, EC 2.4.2.1
   Phosphate + Guanosine <=> Ribose 1-phosphate + Guanine  (cytosol)
   Genes: JBBMFH010000029_1_58 or JBBMFH010000037_1_3

8. Adenosine:phosphate alpha-D-ribosyltransferase, EC 2.4.2.1
   Phosphate + Adenosine <=> Adenine + Ribose 1-phosphate  (cytosol)
   Genes: JBBMFH010000029_1_58 or JBBMFH010000037_1_3

9. Deoxyadenosine:orthophosphate ribosyltransferase, EC 2.4.2.1
   Phosphate + Deoxyadenosine <=> Adenine + deoxyribose-1-phosphate  (cytosol)
   Genes: JBBMFH010000029_1_58 or JBBMFH010000037_1_3

10. deoxyuridine:orthophosphate 2-deoxy-D-ribosyltransferase, EC 2.4.2.2, 2.4.2.4
   Phosphate + Deoxyuridine <=> Uracil + deoxyribose-1-phosphate  (cytosol)
   Genes: JBBMFH010000029_1_56 or JBBMFH010000029_1_58 or JBBMFH010000037_1_3

11. purine-nucleoside:phosphate ribosyltransferase, EC 2.4.2.1
   Phosphate + Nebularine <=> Ribose 1-phosphate + Purine  (cytosol)
   Genes: JBBMFH010000029_1_58 or JBBMFH010000037_1_3

12. N-Ribosylnicotinamide:orthophosphate ribosyltransferase, EC 2.4.2.1
   Phosphate + N-Ribosylnicotinamide => H+ + Ribose 1-phosphate + Nicotinamide  (cytosol)
   Genes: JBBMFH010000029_1_58 or JBBMFH010000037_1_3

13. Nicotinate D-ribonucleoside:orthophosphate ribosyltransferase, EC 2.4.2.1
   Phosphate + Nicotinate D-ribonucleoside => H+ + Ribose 1-phosphate + Niacin  (cytosol)
   Genes: JBBMFH010000029_1_58 or JBBMFH010000037_1_3

14. Xanthosine:orthophosphate ribosyltransferase, EC 2.4.2.1
   Phosphate + Xanthosine => Ribose 1-phosphate + XAN  (cytosol)
   Genes: JBBMFH010000029_1_58 or JBBMFH010000037_1_3

15. Deoxyadenosine aminohydrolase, EC 3.5.4.4
   H2O + H+ + Deoxyadenosine => NH3 + Deoxyinosine  (cytosol)
   Genes: JBBMFH010000004_1_64 or JBBMFH010000037_1_3

Subsystem: adenine and adenosine salvage V